One subsystem of Lactobacillus sp. HMSC073B09 (Tjmoutinho/Lactobacillus), a genome-scale metabolic model of Lactobacillus sp. HMSC073B09: 3 reactions and 5 genes.
The model file names no subsystems; reactions are grouped by the subsystem or pathway that their identifiers have in BiGG, VMH, KEGG or MetaCyc, so a group may be only a fragment of its pathway.

1. glycerol:NAD+ 2-oxidoreductase, EC 1.1.1.6
   NAD + Glycerol ⇌ NADH + H+ + Glycerone  (cytosol)
   Genes: 1739438_._3_._peg_._2507 or 1739438_._3_._peg_._2507

2. ATP:glycerol 3-phosphotransferase, EC 2.7.1.30
   ATP + Glycerol ⇌ ADP + H+ + Glycerol-3-phosphate  (cytosol)
   Genes: 1739438_._3_._peg_._1573 or 1739438_._3_._peg_._869

3. Glycerol:NAD+ oxidoreductase, EC 1.1.1.-, 1.1.1.1, 1.1.1.21
   NAD + Glycerol ⇌ NADH + H+ + D-Glyceraldehyde  (cytosol)
   Genes: 1739438_._3_._peg_._1046 or 1739438_._3_._peg_._1257

Genes: 1739438_._3_._peg_._2507, 1739438_._3_._peg_._1573, 1739438_._3_._peg_._869, 1739438_._3_._peg_._1046, 1739438_._3_._peg_._1257

Subsystem: Glycerolipid metabolism